One subsystem of Eubacterium rectale ATCC 33656 (vivarium-collective/Rebekahs_Rotation_Project), a genome-scale metabolic model of Agathobacter rectalis ATCC 33656: 7 reactions and 3 genes.

- Fe2+ + Protoporphyrin → 2 H+ + Protoheme in the cytoplasm. Ferrochelatase, Cytosol, no gene assigned.
- L-Glutamate 1-semialdehyde ⇌ 5-Amino-4-oxopentanoate in the cytoplasm. glutamate-1-semialdehyde aminotransferase (EC 5.4.3.8), no gene assigned.
- 2 5-Amino-4-oxopentanoate → 2 H2O + H+ + Porphobilinogen in the cytoplasm. Porphobilinogen Synthase (EC 4.2.1.24), no gene assigned.
- H2O + 4 Porphobilinogen → Hydroxymethylbilane + 4 Ammonium in the cytoplasm. Hydroxymethylbilane Synthase (EC 2.5.1.61, 4.3.1.8), encoded by 515619.16.peg.813.
- Hydroxymethylbilane → H2O + Uroporphyrinogen III in the cytoplasm. Uroporphyrinogen-Iii Synthase (EC 4.2.1.75), encoded by 515619.16.peg.814.
- 4 H+ + Uroporphyrinogen III → 4 CO2 + Coproporphyrinogen III in the cytoplasm. Uroporphyrinogen Decarboxylase (Uroporphyrinogen Iii) (EC 4.1.1.37), no gene assigned.
- Coproporphyrinogen III + 2 H+ + O2 → 2 CO2 + 2 H2O + Protoporphyrinogen IX in the cytoplasm. Coproporphyrinogen Oxidase (O2 Required) (EC 1.3.3.3), encoded by 515619.16.peg.1462.

Subsystem: Heme synthesis